Organism: Mus musculus
Category: Metabolite Pathway / Metabolic
Propagated by homology from PW022409

Reactions among these elements
1. Dihydroxyacetone phosphate + NADH => Glycerol 3-phosphate + NAD; catalysed by Glycerol-3-phosphate dehydrogenase [NAD(+)], cytoplasmic (Gpd1)
2. Palmitoleyl-CoA + Glycerol 3-phosphate => Coenzyme A + LysoPA(16:1(9Z)/0:0); catalysed by Glycerol-3-phosphate acyltransferase (Gpam), glycerol-3-phosphate acyltransferase
3. LysoPA(16:1(9Z)/0:0) + Osbondoyl-CoA => Coenzyme A + PA(16:1(9Z)/22:5(4Z,7Z,10Z,13Z,16Z)); catalysed by 1-Acyl-sn-glycerol-3-phosphate acyltransferase (Agpat2)
4. PA(16:1(9Z)/22:5(4Z,7Z,10Z,13Z,16Z)) + Water => DG(16:1(9Z)/22:5(4Z,7Z,10Z,13Z,16Z)/0:0) + Phosphate; catalysed by Phosphatidate phosphatase (Lpin1)
5. DG(16:1(9Z)/22:5(4Z,7Z,10Z,13Z,16Z)/0:0) + Oleoyl-CoA => TG(16:1(9Z)/22:5(4Z,7Z,10Z,13Z,16Z)/18:1(9Z)) + Coenzyme A; catalysed by Diacylglycerol O-acyltransferase

Proteins
Glycerol-3-phosphate dehydrogenase [NAD(+)], cytoplasmic (Gpd1, P13707); Glycerol-3-phosphate dehydrogenase [NAD(+)], cytoplasmic (Gpd1, Q5DTS5); Glycerol-3-phosphate acyltransferase; 1-acyl-sn-glycerol-3-phosphate acyltransferase

Genes in the diagram
Gpam, Agpat1, Lpin1, Dgat1

Metabolites
Coenzyme A; DG(16:1(9Z)/22:5(4Z,7Z,10Z,13Z,16Z)/0:0); Dihydroxyacetone phosphate; Glycerol 3-phosphate; Hydrogen Ion; LysoPA(16:1(9Z)/0:0); NAD; NADH; Oleoyl-CoA; Osbondoyl-CoA; PA(16:1(9Z)/22:5(4Z,7Z,10Z,13Z,16Z)); Palmitoleyl-CoA; Phosphate; TG(16:1(9Z)/22:5(4Z,7Z,10Z,13Z,16Z)/18:1(9Z)); Water

Summary
A triglyceride (TG, triacylglycerol, TAG, or triacylglyceride) is an ester derived from glycerol and three fatty acids. Triglycerides are the main constituents of body fat in humans and other animals, as well as vegetable fat. They are also present in the blood to enable the bidirectional transference of adipose fat and blood glucose from the liver, and are a major component of human skin oils. (Wikipedia) De novo biosynthesis of triglycerides is also known as the phosphatidic acid pathway, and it is mainly associated with the liver and adipose tissue. All membrane-localized enzymes are coloured dark green in the image. First, dihydroxyacetone phosphate (or glycerone phosphate) from glycolysis is used by the cytosolic enzyme glycerol-3-phosphate dehydrogenase [NAD(+)] to synthesize sn-glycerol 3-phosphate. Second, the mitochondrial outer membrane enzyme glycerol-3-phosphate acyltransferase esterifies an acyl-group to the sn-1 position of sn-glycerol 3-phosphate to form 1-acyl-sn-glycerol 3-phosphate (lysophosphatidic acid or LPA). The next three steps are localized to the endoplasmic reticulum membrane. The enzyme 1-acyl-sn-glycerol-3-phosphate acyltransferase converts LPA into phosphatidic acid (1,2-diacyl-sn-glycerol 3-phosphate) by esterifying an acyl-group to the sn-2 position of the glycerol backbone. Next, magnesium-dependent phosphatidate phosphatase catalyzes the conversion of phosphatidic acid into diacylglycerol. Last, the enzyme diacylglycerol O-acyltransferase synthesizes triacylglycerol from diacylglycerol and a fatty acyl-CoA.

References
PMID 3027100, PMID 3755721, PMID 3015943, PMID 1721057, PMID 16682971, PMID 16141072, PMID 9299423, PMID 14656967, PMID 15367102, PMID 11792863, PMID 11138012, PMID 9789033

Pathway: De Novo Triacylglycerol Biosynthesis TG(16:1(9Z)/22:5(4Z,7Z,10Z,13Z,16Z)/18:1(9Z)) (SMP0135449, PW137117)